Organism: Escherichia coli
Category: Metabolite Pathway / Metabolic

## Summary
Phospholipids are membrane components in E. coli. The major phospholipids of E. coli are phosphatidylethanolamine, phosphatidylglycerol, and cardiolipin. All phospholipids contain sn-glycerol-3-phosphate esterified with fatty acids at the sn-1 and sn-2 positions. The reaction starts from a glycerone phosphate (dihydroxyacetone phosphate) produced in glycolysis. The glycerone phosphate is transformed into an sn-glycerol 3-phosphate (glycerol 3 phosphate) by NADPH-driven glycerol-3-phosphate dehydrogenase. sn-Glycerol 3-phosphate is transformed to a 1-acyl-sn-glycerol 3-phosphate (lysophosphatidic acid). This can be achieved by an sn-glycerol-3-phosphate acyltransferase that interacts either with a long-chain acyl-CoA or with an acyl-[acp]. The 1-acyl-sn-glycerol 3-phosphate is transformed into a 1,2-diacyl-sn-glycerol 3-phosphate (phosphatidic acid) through a 1-acylglycerol-3-phosphate O-acyltransferase. This compound is then converted into a CPD-diacylglycerol through a CTP phosphatidate cytididyltransferase. CPD-diacylglycerol can be transformed either into an L-1-phosphatidylserine or an L-1-phosphatidylglycerol-phosphate through a phosphatidylserine synthase or a phosphatidylglycerophosphate synthase, respectively. The L-1-phosphatidylserine transforms into L-1-phosphatidylethanolamine through a phosphatidylserine decarboxylase. On the other hand, L-1-phosphatidylglycerol-phosphate gets transformed into an L-1-phosphatidyl-glycerol through a phosphatidylglycerophosphatase. These 2 products combine to produce a cardiolipin and an ethanolamine. The L-1 phosphatidyl-glycerol can also interact with cardiolipin synthase resulting in a glycerol and a cardiolipin.

## Reactions and transport
1. Cytidine triphosphate + Hydrogen Ion + DG(12:0/19:1(9Z)/0:0) => CDP-DG(12:0/19:1(9Z)) + Pyrophosphate; catalyst: Phosphatidate cytidylyltransferase (cdsA)
2. CDP-DG(12:0/19:1(9Z)) + L-Serine => Cytidine monophosphate + PS(12:0(3-OH)/19:0cycv8c) + Hydrogen Ion; catalyst: CDP-diacylglycerol--serine O-phosphatidyltransferase (pssA)
3. PS(12:0(3-OH)/19:0cycv8c) + Hydrogen Ion => Carbon dioxide + PE(12:0(3-OH)/19:0cycv8c); catalyst: Phosphatidylserine decarboxylase proenzyme (psd)
4. Dihydroxyacetone phosphate + Hydrogen Ion + NADPH => NADP + Glycerol 3-phosphate; catalyst: glycerol-3-phosphate dehydrogenase (aerobic) (gpsA); EC 1.1.1.94
5. Acyl carrier protein (acpP) + Glycerol 3-phosphate => Acyl carrier protein (acpP) + LPA(18:1(9Z)/0:0); catalyst: Glycerol-3-phosphate acyltransferase (plsB)
6. LPA(18:1(9Z)/0:0) + Stearoyl-CoA => Coenzyme A + DG(19:1(9Z)/18:1(9Z)/0:0); catalyst: 1-acyl-sn-glycerol-3-phosphate acyltransferase (plsC)
7. Acyl carrier protein (acpP) + LPA(18:1(9Z)/0:0) => Acyl carrier protein (acpP) + DG(19:1(9Z)/18:1(9Z)/0:0); catalyst: 1-acyl-sn-glycerol-3-phosphate acyltransferase (plsC)
8. Octadecenoyl-CoA (N-C18:1CoA) + Glycerol 3-phosphate => Coenzyme A + LPA(18:1(9Z)/0:0); catalyst: Glycerol-3-phosphate acyltransferase (plsB)

## Linked pathways
glycolysis and pyruvate dehydrogenase (SMP00807)

## Proteins
1-acyl-sn-glycerol-3-phosphate acyltransferase (plsC, P26647); Glycerol-3-phosphate dehydrogenase [NAD(P)+] (gpsA, P0A6S7); CDP-diacylglycerol--serine O-phosphatidyltransferase (pssA, P23830); Acyl carrier protein (acpP, P0A6A8); Glycerol-3-phosphate acyltransferase (plsB, P0A7A7); Phosphatidate cytidylyltransferase (cdsA, P0ABG1); Phosphatidylserine decarboxylase proenzyme (psd, P0A8K1)

## Metabolites
CDP-DG(12:0/19:1(9Z)); Carbon dioxide; Coenzyme A; Cytidine monophosphate; Cytidine triphosphate; DG(12:0/19:1(9Z)/0:0); DG(19:1(9Z)/18:1(9Z)/0:0); Dihydroxyacetone phosphate; Glycerol 3-phosphate; Hydrogen Ion; L-Serine; LPA(18:1(9Z)/0:0); NADP; NADPH; Octadecenoyl-CoA (N-C18:1CoA); PE(12:0(3-OH)/19:0cycv8c); PS(12:0(3-OH)/19:0cycv8c); Pyrophosphate; Stearoyl-CoA

## References
PMID 26443744, PMID 8041620, PMID 9278503, PMID 16738553, PMID 10074094, PMID 6251087, PMID 6997313, PMID 1557036, PMID 2995358, PMID 2002065, PMID 9205837, PMID 3042771, PMID 7610040, PMID 3003065, PMID 8195097, PMID 9097040, PMID 2846511, PMID 8940025

Pathway: Phospholipid Biosynthesis CL(12:0/19:1(9Z)/12:0/19:1(9Z)) (SMP0001793, PW001778)